One subsystem of Model Exported from COBRA Toolbox (emilpaulitz/PCM), a genome-scale metabolic model of an organism or community that the file does not name: 3 reactions and 1 gene.

1. acetyl-CoA:L-serine O-acetyltransferase, EC 2.3.1.30
   [FA0705] CoA 2:0 [Acetyl coenzyme A] + Serine -> Coenzyme A + O-Acetyl-L-serine  (chloroplast)
   Genes: AXG93_1877s1020

2. O3-acetyl-L-serine:hydrogen-sulfide 2-amino-2-carboxyethyltransferase;, EC 2.5.1.47
   Hydrosulfide + O-Acetyl-L-serine -> Acetate + Cysteine  (chloroplast)

3. succinyl-CoA:L-homoserine O-succinyltransferase, EC 2.3.1.46
   Homoserine + Succinyl-CoA <-> Coenzyme A + 4 H+, proton + O-Succinyl-L-homoserine  (chloroplast)
   Genes: unknown gene

Subsystem: Sulfur metabolism